Model Exported from COBRA Toolbox (pkocabas80/iPichia2): Pantothenate and CoA biosynthesis
Organism: Komagataella phaffii GS115
6 reactions and 3 genes.

1. acyl carrier Protein synthase, mitochondrial (COAHLm)
   H2O + CoA → 2 h+ + pantetheine 4'-phosphate + adenosine 3',5'-bisphosphate  (mitochondrion)

2. CoA hydrolase (peroxisomal) (COAHLp), EC 3, 3.6.1.-
   H2O + CoA → 2 h+ + adenosine 3',5'-bisphosphate + pantetheine 4'-phosphate  (peroxisome)
   Genes: PAS_chr3_0578

3. dihydroxy-acid dehydratase (2,3-dihydroxy-3-methylbutanoate) (DHAD1), EC 4.2.1.9
   2,3-dihydroxy-3-methylbutanoate → H2O + 3-methyl-2-oxobutanoate  (mitochondrion)
   Genes: PAS_chr1-4_0458

4. phosphopantothenate-cysteine ligase (PPNCL3), EC 6.3.2, 6.3.2.5
   ATP + l-cysteine + d-4'-phosphopantothenate → diphosphate + h+ + AMP + n-((r)-4-phosphopantothenoyl)-l-cysteine  (cytosol)
   Genes: PAS_chr2-2_0204

5. [acyl-carrier-protein] phosphodiesterase (ACPpds), EC 3.1.4.14
   H2O + acyl carrier protein → h+ + apo-[acyl-carrier-protein] + pantetheine 4'-phosphate  (cytosol)

6. acyl-carrier protein synthase (ACPS1), EC 2.7.8.7
   CoA + apo-[acyl-carrier-protein] → h+ + adenosine 3',5'-bisphosphate + acyl carrier protein  (cytosol)